One subsystem of Path2Models BMID000000140552, a genome-scale metabolic model of Ureaplasma parvum serovar 3 (strain ATCC 27815 / 27 / NCTC 11736): 1 reaction and 1 gene.
The model assigns no subsystems; reactions are grouped by the KEGG pathway of their KEGG reaction, so a group may be only a fragment of its pathway. Arrows are two-way because the pipeline did not curate directions.

- alpha-D-glucose 6-phosphate(2-) <=> alpha-D-glucose 1-phosphate(2-) in the intracellular. alpha-D-Glucose 1-phosphate 1,6-phosphomutase (EC 5.4.2.10, 5.4.2.2, 5.4.2.5, 5.4.2.6, 5.4.2.8), encoded by MetaCyc_GHAZ_571_MONOMER.

Subsystem: Starch and sucrose metabolism